One subsystem of SGB_006 (petemeng/metagenomics-best-practices), a genome-scale metabolic model of an organism or community that the file does not name: 4 reactions and 4 genes.

- H2O + 2 ATP + H2CO3 + L-Glutamine -> Phosphate + 2 H+ + 2 ADP + Carbamoylphosphate + L-Glutamate in the cytosol. hydrogen-carbonate:L-glutamine amido-ligase (ADP-forming, carbamate-phosphorylating) (EC 6.3.5.5), encoded by SGB_006__k141_15773_2 and SGB_006__k141_7736_4.
- Carbamoylphosphate + Ornithine -> Phosphate + H+ + Citrulline in the cytosol. Carbamoyl-phosphate:L-ornithine carbamoyltransferase (EC 2.1.3.3), encoded by SGB_006__k141_45794_4.
- L-Argininosuccinate <-> Fumarate + L-Arginine in the cytosol. 2-(Nomega-L-arginino)succinate arginine-lyase (fumarate-forming) (EC 4.3.2.1), encoded by SGB_006__k141_45794_7.
- 2 ATP + H2CO3 + NH3 -> Phosphate + 2 H+ + 2 ADP + Carbamoylphosphate in the cytosol. rxn07456 (EC 6.3.5.5), encoded by SGB_006__k141_15773_2 and SGB_006__k141_7736_4.

Genes: SGB_006__k141_15773_2, SGB_006__k141_7736_4, SGB_006__k141_45794_7, SGB_006__k141_45794_4

Subsystem: L-arginine biosynthesis IV (archaebacteria)